One subsystem of KBase model GCF_000021045.1, a genome-scale metabolic model of Azotobacter vinelandii DJ: 3 reactions and 7 genes.
The model file names no subsystems; reactions are grouped by the subsystem or pathway that their identifiers have in BiGG, VMH, KEGG or MetaCyc, so a group may be only a fragment of its pathway.

- NAD + (R)-3-Hydroxybutanoate <=> NADH + H+ + Acetoacetate in the cytosol. (R)-3-Hydroxybutanoate:NAD+ oxidoreductase (EC 1.1.1.30), encoded by AVIN_RS08070. KEGG R01361.
- Succinyl-CoA + Acetoacetate <=> Succinate + Acetoacetyl-CoA in the cytosol. succinyl-CoA:acetoacetate CoA-transferase (EC 2.8.3.5), encoded by (AVIN_RS23575 and AVIN_RS08060) or (AVIN_RS23580 and AVIN_RS08065). KEGG R00410.
- HMG-CoA <=> Acetyl-CoA + Acetoacetate in the cytosol. (S)-3-hydroxy-3-methylglutaryl-CoA acetoacetate-lyase (acetyl-CoA-forming) (EC 4.1.3.4), encoded by AVIN_RS11895 and AVIN_RS22635. KEGG R01360.

Genes: AVIN_RS23575, AVIN_RS08060, AVIN_RS23580, AVIN_RS08065, AVIN_RS08070, AVIN_RS11895, AVIN_RS22635

Subsystem: Synthesis and degradation of ketone bodies